One subsystem of ClAceto2 (MartinsMednis/ModeRator), a genome-scale metabolic model of Clostridium acetobutylicum ATCC 824: 14 reactions and 14 genes.

1. Pyruvate:carbon-dioxide ligase (ADP-forming), EC 6.4.1.1
   ATP + Pyruvate + HCO3- => ADP + Orthophosphate + Oxaloacetate + 0.62 H+  (cytoplasm)
   Genes: CAC2660

2. L-Aspartate:2-oxoglutarate aminotransferase, EC 2.6.1.1
   2-Oxoglutarate + L-Aspartate <=> L-Glutamate + Oxaloacetate + 0.01 H+  (cytoplasm)
   Genes: CAC1001|CAC1819|CAC2832

3. beta-alanine:2-oxoglutarate aminotransferase, EC 2.6.1.19, 2.6.1.55
   2-Oxoglutarate + beta-Alanine <=> L-Glutamate + 1.42 H+ + 3-Oxopropanoate  (cytoplasm)
   Genes: CAC0368|CAC1427

4. malonyl-CoA:anthocyanidin-3-O-beta-D-glucoside
   H+ + 3-Oxopropanoate => CO2 + Acetaldehyde  (cytoplasm)
   Genes: Unassigned

5. alanine racemase, EC 5.1.1.1
   L-Alanine <=> D-Alanine  (cytoplasm)
   Genes: CAC0492|CAC3331

6. L-Asparagine amidohydrolase, EC 3.5.1.1, 3.5.1.38
   H2O + L-Asparagine => NH3 + L-Aspartate  (cytoplasm)
   Genes: CAC1714

7. L-aspartate 1-carboxy-lyase (beta-alanine-forming), EC 4.1.1.11, 4.1.1.15
   L-Aspartate + 2.41 H+ => CO2 + beta-Alanine  (cytoplasm)
   Genes: CAC2916

8. L-Aspartate ammonia-lyase, EC 3.5.1.38, 4.3.1.1
   L-Aspartate + 0.98 H+ => NH3 + Fumarate  (cytoplasm)
   Genes: CAC0274|CAC1652

9. N6-(1,2-dicarboxyethyl)AMP AMP-lyase (fumarate-forming), EC 4.3.2.2
   N6-(1,2-Dicarboxyethyl)-AMP <=> AMP + 0.01 H+ + Fumarate  (cytoplasm)
   Genes: CAC1821

10. 2-(Nomega-L-arginino)succinate arginine-lyase (fumarate-forming), EC 4.3.2.1
   2.97 H+ + N-(L-Arginino)succinate <=> L-Arginine + Fumarate  (cytoplasm)
   Genes: CAC0974

11. L-aspartate:L-glutamine amido-ligase (AMP-forming), EC 6.3.5.4
   H2O + ATP + L-Aspartate + L-Glutamine => Diphosphate + AMP + L-Glutamate + 1.23 H+ + L-Asparagine  (cytoplasm)
   Genes: CAC2243

12. IMP:L-aspartate ligase (GDP-forming), EC 6.3.4.4
   GTP + L-Aspartate + IMP => Orthophosphate + GDP + 0.51 H+ + N6-(1,2-Dicarboxyethyl)-AMP  (cytoplasm)
   Genes: CAC3593

13. carbamoyl-phosphate:L-aspartate carbamoyltransferase, EC 2.1.3.2
   L-Aspartate + 0.36 H+ + Carbamoyl phosphate <=> Orthophosphate + N-Carbamoyl-L-aspartate  (cytoplasm)
   Genes: CAC2653|CAC2654

14. L-Citrulline:L-aspartate ligase (AMP-forming), EC 6.3.4.5
   ATP + L-Aspartate + L-Citrulline <=> Diphosphate + AMP + 1.21 H+ + N-(L-Arginino)succinate  (cytoplasm)
   Genes: CAC0973

Genes: CAC2660, CAC1001|CAC1819|CAC2832, CAC0492|CAC3331, CAC1714, CAC2916, CAC0274|CAC1652, CAC2243, CAC0368|CAC1427, CAC1821, CAC0974, CAC3593, CAC2653|CAC2654, CAC0973, Unassigned

Subsystem: Alanine and aspartate metabolism